One subsystem of VcorneaeATCC50505 (maureencarey/paradigm), a genome-scale metabolic model of an organism or community that the file does not name: 15 reactions and 7 genes.
The model file names no subsystems; reactions are grouped by the subsystem or pathway that their identifiers have in BiGG, VMH, KEGG or MetaCyc, so a group may be only a fragment of its pathway.

- Acyl carrier protein + ATP + Octadecenoate (n-C18:1) => AMP + Cis-octadec-11-enoyl-[acyl-carrier protein] (n-C18:1) + Diphosphate in the cytosol. Acyl-[acyl-carrier-protein] synthetase  (n-C18:1), encoded by VICG_00055-t26_1-p1. MetaNetX MNXR95144.
- Acyl carrier protein + ATP + Octadecanoate (n-C18:0) => AMP + Octadecanoyl-ACP (n-C18:0ACP) + Diphosphate in the cytosol. Acyl-[acyl-carrier-protein] synthetase  (n-C18:0) (EC 6.2.1.20), encoded by VICG_00055-t26_1-p1. MetaNetX MNXR95145.
- Acyl carrier protein + ATP + Octanoate (n-C8:0) => AMP + Octanoyl-ACP (n-C8:0ACP) + Diphosphate in the cytosol. Acyl-[acyl-carrier-protein] synthetase  (n-C8:0) (EC 6.2.1.), encoded by VICG_00055-t26_1-p1. MetaNetX MNXR95148.
- Acetyl-CoA + D-Glucosamine 1-phosphate => N-Acetyl-D-glucosamine 1-phosphate + Coenzyme A + H+ in the cytosol. Glucosamine-1-phosphate N-acetyltransferase (EC 2.3.1.157, 2.3.1.4), encoded by VICG_01058-t26_1-p1. MetaNetX MNXR99841.
- N-Acetyl-D-glucosamine 1-phosphate + H+ + UTP => Diphosphate + UDP-N-acetyl-D-glucosamine in the cytosol. UDP-N-acetylglucosamine diphosphorylase (EC 2.7.7.23), encoded by VICG_01058-t26_1-p1 or VICG_01340-t26_1-p1. MetaNetX MNXR105033.
- GDP + H+ + D-Mannose 1-phosphate => GDP-D-mannose + Phosphate in the cytosol. Mannose-1-phosphate guanylyltransferase (GDP) (EC 2.7.7.22), encoded by VICG_01057-t26_1-p1 or VICG_01058-t26_1-p1. Rhea 12906, 12908; KEGG R00883; MetaNetX MNXR101376.
- Acyl carrier protein + ATP + Tetradecanoate (n-C14:0) => AMP + Myristoyl-ACP (n-C14:0ACP) + Diphosphate in the cytosol. Acyl-[acyl-carrier-protein] synthetase (n-C14:0) (EC 6.2.1.20), encoded by VICG_00055-t26_1-p1. MetaNetX MNXR95138.
- Acyl carrier protein + ATP + Hexadecanoate (n-C16:0) => AMP + Palmitoyl-ACP (n-C16:0ACP) + Diphosphate in the cytosol. Acyl-[acyl-carrier-protein] synthetase  (n-C16:0) (EC 6.2.1.20), encoded by VICG_00055-t26_1-p1. MetaNetX MNXR95142.
- Acyl carrier protein + ATP + Hexadecenoate (n-C16:1) => AMP + Cis-hexadec-9-enoyl-[acyl-carrier protein] (n-C16:1) + Diphosphate in the cytosol. Acyl-[acyl-carrier-protein] synthetase  (n-C16:1), encoded by VICG_00055-t26_1-p1. MetaNetX MNXR95143.
- Acyl carrier protein + ATP + Dodecanoate (n-C12:0) => AMP + Dodecanoyl-ACP (n-C12:0ACP) + Diphosphate in the cytosol. Acyl-[acyl-carrier-protein] synthetase  (n-C12:0) (EC 6.2.1.), encoded by VICG_00055-t26_1-p1. MetaNetX MNXR95146.
- D-Glucose 1-phosphate + H+ + UTP => Diphosphate + UDPglucose in the cytosol. UTP-glucose-1-phosphate uridylyltransferase (irreversible) (EC 2.7.7.64, 2.7.7.9), encoded by VICG_00040-t26_1-p1 or VICG_01058-t26_1-p1. Rhea 19892, 19890; KEGG R00289; MetaNetX MNXR100022.
- D-Glucosamine 1-phosphate => D-Glucosamine 6-phosphate in the cytosol. Phosphoglucosamine mutase (EC 5.4.2.10), encoded by VICG_01223-t26_1-p1. Rhea 23427, 23426; KEGG R02060; MetaNetX MNXR102526.
- Acyl carrier protein + ATP + Tetradecenoate (n-C14:1) => AMP + Diphosphate + Cis-tetradec-7-enoyl-[acyl-carrier protein] (n-C14:1) in the cytosol. Acyl-[acyl-carrier-protein] synthetase  (n-C14:1) (EC 6.2.1.20), encoded by VICG_00055-t26_1-p1. MetaNetX MNXR95141.
- Acyl carrier protein + ATP + Decanoate (n-C10:0) => AMP + Decanoyl-ACP (n-C10:0ACP) + Diphosphate in the cytosol. Acyl-[acyl-carrier-protein] synthetase  (n-C10:0) (EC 6.2.1.20), encoded by VICG_00055-t26_1-p1. MetaNetX MNXR95147.
- D-Fructose 6-phosphate + L-Glutamine => D-Glucosamine 6-phosphate + L-Glutamate in the cytosol. Glutamine-fructose-6-phosphate transaminase (EC 2.6.1.16), encoded by VICG_00959-t26_1-p1. MetaNetX MNXR100107.

Genes: VICG_00055-t26_1-p1, VICG_01058-t26_1-p1, VICG_01057-t26_1-p1, VICG_00040-t26_1-p1, VICG_01223-t26_1-p1, VICG_01340-t26_1-p1, VICG_00959-t26_1-p1

Subsystem: Cell Envelope Biosynthesis